N-Glycan biosynthesis in Methanocaldococcus fervens (strain DSM 4213 / JCM 157852 / AG86)
Subsystem of Path2Models BMID000000141546, a genome-scale metabolic model of Methanocaldococcus fervens (strain DSM 4213 / JCM 157852 / AG86). It holds 2 reactions and 2 genes.
The model assigns no subsystems; reactions are grouped by the KEGG pathway of their KEGG reaction, so a group may be only a fragment of its pathway. Arrows are two-way because the pipeline did not curate directions.

1. R05976_c, EC 2.4.99.18
   Dolichyl diphosphate + MNXM9288 <=> Protein asparagine + MNXM9308  (intracellular)
   Genes: MEFER_RS02960 [Mefer_0590]
   KEGG R05976

2. UDP-N-acetyl-D-glucosamine:dolichyl-phosphate N-acetyl-D-glucosamine phosphotransferase, EC 2.7.8.15
   UDP-N-acetyl-alpha-D-glucosamine(2-) + Dolichyl phosphate <=> UMP(2-) + N-Acetyl-D-glucosaminyldiphosphodolichol  (intracellular)
   Genes: MEFER_RS01510 [Mefer_0304]
   KEGG R01007, R05969